One subsystem of Path2Models BMID000000142751, a genome-scale metabolic model of Bacillus subtilis subsp. subtilis str. BSP1: 1 reaction and 1 gene.
The model assigns no subsystems; reactions are grouped by the KEGG pathway of their KEGG reaction, so a group may be only a fragment of its pathway. Arrows are two-way because the pipeline did not curate directions.

1. Chloroacetic acid halidohydrolase, EC 3.8.1.10, 3.8.1.2, 3.8.1.3, 3.8.1.9
   H(+) + glycolate + Cl(-) <=> chloroacetate + H2O  (intracellular)
   Genes: A7A1_1776

Subsystem: Chlorocyclohexane and chlorobenzene degradation